One subsystem of Helicobacter_pylori_26695_GCF_000307795.1 (wupeng1998/PEAR), a genome-scale metabolic model of Helicobacter pylori 26695: 7 reactions and 9 genes.
The model file names no subsystems; reactions are grouped by the subsystem or pathway that their identifiers have in BiGG, VMH, KEGG or MetaCyc, so a group may be only a fragment of its pathway.

- LipidX HP + U2ga HP => 2 H+ + LipidA HP + UDP in the cytosol. LPADSS HP, encoded by WP_001142178.1.
- CMP-3-deoxy-D-manno-octulosonate + LipidA HP => CMP + H+ + KDO-lipid IV(A) HP in the cytosol. MOAT HP, encoded by WP_000472177.1.
- ADP-L-glycero-D-manno-heptose-7-phosphate + ADP-D-glycero-D-manno-heptose + ADP-L-glycero-D-manno-heptose + KDO-lipid IV(A) HP + 2 UDPglucose + UDPgalactose => 3 ADP + Core lps hp + 3 UDP in the cytosol. RFA HP, encoded by WP_000684682.1.
- ADP-D-glycero-D-manno-heptose + Core lps hp + 3 GDP-L-fucose + 2 UDP-N-acetyl-D-glucosamine + UDPglucose + 2 UDPgalactose => ADP + 3 GDP + Lipopolysacharide Hp specific + 5 UDP in the cytosol. LPSSYN HP, encoded by (WP_000684682.1 and WP_015056028.1) or (WP_000380989.1 and WP_000684682.1) or (WP_000684682.1 and WP_001155912.1).
- R-3-hydroxypalmitoyl-[acyl-carrier protein] + UDP-N-acetyl-D-glucosamine <=> Acyl carrier protein + UDP-3-O-(3-hydroxypalmetoyl)-N-acetylglucosamine in the cytosol. UAGAAT HP, encoded by WP_000034151.1.
- H2O + UDP-3-O-(3-hydroxypalmetoyl)-N-acetylglucosamine => Acetate + UDP-3-O(3-hydroxypalmetoyl)-D-glucosamine in the cytosol. UHGADA HP, encoded by WP_000815275.1.
- (R)-3-Hydroxyoctadecanoyl-[acyl-carrier protein] + UDP-3-O(3-hydroxypalmetoyl)-D-glucosamine => Acyl carrier protein + H+ + UDP-2(3-hydroxyoctadecanoyl)-3(3-hydroxypalmetoyl)glucosamine in the cytosol. U23GAAT HP, encoded by WP_000777041.1.

Subsystem: LPS Biosynthesis